SRR9220670.asm1 (Gibbons-Lab/2021_microbiome_course_data): Energy Metabolism
Organism: an organism or community that the file does not name
3 reactions and 7 genes.
The model file names no subsystems; reactions are grouped by the subsystem or pathway that their identifiers have in BiGG, VMH, KEGG or MetaCyc, so a group may be only a fragment of its pathway.

reaction | equation | compartment | EC | gene rule | PMID
Menaquinone:FAD oxidoreductase | FADH2 + Menaquinone 8 => FAD + Menaquinol 8 | cytosol | - | k141_67_29 or (k141_67_29 and k141_67_30) | -
Formate Dehydrogenase (menaquinone-8) (periplasm) 2 protons | Formate [periplasm] + 3 H+ [cytosol] + Menaquinone 8 [cytosol] => CO2 [periplasm] + 2 H+ [periplasm] + Menaquinol 8 [cytosol] | several | 1.2.2.1 | k141_37_39 and k141_37_41 | -
Hydrogenase (menaquinone8: 2 protons) | Hydrogen [cytosol] + 2 H+ [cytosol] + Menaquinone 8 [cytosol] => 2 H+ [extracellular space] + Menaquinol 8 [cytosol] | several | - | k141_60_10 and k141_60_12 and k141_60_9 | -

Genes: k141_67_29, k141_67_30, k141_37_39, k141_37_41, k141_60_10, k141_60_12, k141_60_9